A KEGG organism pathway
Organism: Solibacillus silvestris DSM 12223 (Prokaryotes > Bacteria > Bacilli > Solibacillus) (part 7 of 7)
Projected from a reference pathway through KEGG orthologs, so not all of it need apply to this organism.

Further reactions:
sn-Glycerol 3-phosphate <=> Glycerone phosphate. sn-Glycerol 3-phosphate + NAD+ <=> Glycerone phosphate + NADH + H+ (R00842, EC 1.1.1.94). Catalysed by glycerol-3-phosphate dehydrogenase (NAD(P)+): gpsA (SOLI23_04950).
sn-Glycerol 3-phosphate <=> Glycerone phosphate. sn-Glycerol 3-phosphate + NADP+ <=> Glycerone phosphate + NADPH + H+ (R00844, EC 1.1.1.94). Catalysed by glycerol-3-phosphate dehydrogenase (NAD(P)+): gpsA.
sn-Glycerol 3-phosphate <=> Glycerol. ATP + Glycerol <=> ADP + sn-Glycerol 3-phosphate (R00847, EC 2.7.1.30). Catalysed by glycerol kinase: glpK (SOLI23_09450), glpK (SOLI23_10310).
sn-Glycerol 3-phosphate <=> Glycerone phosphate. sn-Glycerol 3-phosphate + FAD <=> Glycerone phosphate + FADH2 (R00848, EC 1.1.5.3). Catalysed by glycerol-3-phosphate dehydrogenase: SOLI23_09465, SOLI23_10320.
sn-Glycerol 3-phosphate <=> 1-Acyl-sn-glycerol 3-phosphate. Acyl phosphate + sn-Glycerol 3-phosphate <=> 1-Acyl-sn-glycerol 3-phosphate + Orthophosphate (R12241, EC 2.3.1.275). Catalysed by acyl phosphate:glycerol-3-phosphate acyltransferase: SOLI23_00875, SOLI23_07775.
1,2-Diacyl-sn-glycerol <=> Phosphatidate. ATP + 1,2-Diacyl-sn-glycerol <=> ADP + Phosphatidate (R02240, EC 2.7.1.107). Catalysed by diacylglycerol kinase (ATP): SOLI23_16105.
Diglucosyldiacylglycerol <=> Glycerophosphoglycoglycerolipid. Phosphatidylglycerol + Diglucosyldiacylglycerol <=> 1,2-Diacyl-sn-glycerol + Glycerophosphoglycoglycerolipid (R05081, EC 2.7.8.20). Catalysed by lipoteichoic acid synthase: SOLI23_05445, SOLI23_10650.
alpha-Kojibiosyldiacylglycerol <=> Glycerophosphoglycoglycerolipid. Phosphatidylglycerol + alpha-Kojibiosyldiacylglycerol <=> 1,2-Diacyl-sn-glycerol + Glycerophosphoglycoglycerolipid (R10849, EC 2.7.8.20). Catalysed by lipoteichoic acid synthase: SOLI23_05445, SOLI23_10650.
N-Acetyl-D-glucosamine 6-phosphate <=> D-Glucosamine 6-phosphate. N-Acetyl-D-glucosamine 6-phosphate + H2O <=> D-Glucosamine 6-phosphate + Acetate (R02059, EC 3.5.1.25). Catalysed by N-acetylglucosamine-6-phosphate deacetylase: SOLI23_16260.
N-Acetyl-D-glucosamine 6-phosphate <=> N-Acetylmuramic acid 6-phosphate. (R)-Lactate + N-Acetyl-D-glucosamine 6-phosphate <=> N-Acetylmuramic acid 6-phosphate + H2O (R08555, EC 4.2.1.126). Catalysed by N-acetylmuramic acid 6-phosphate etherase: murQ (SOLI23_15755).
5-Dehydro-4-deoxy-D-glucuronate <=> (4S)-4,6-Dihydroxy-2,5-dioxohexanoate (R04383, EC 5.3.1.17). Catalysed by 4-deoxy-L-threo-5-hexosulose-uronate ketol-isomerase: SOLI23_06870.
CDP-diacylglycerol <=> Phosphatidylglycerophosphate. CDP-diacylglycerol + sn-Glycerol 3-phosphate <=> CMP + Phosphatidylglycerophosphate (R01801, EC 2.7.8.5). Catalysed by CDP-diacylglycerol---glycerol-3-phosphate 3-phosphatidyltransferase: SOLI23_03960.
Phosphatidylglycerophosphate <=> Phosphatidylglycerol. Phosphatidylglycerophosphate + H2O <=> Phosphatidylglycerol + Orthophosphate (R02029, EC 3.1.3.27). Catalysed by phosphatidylglycerophosphatase: SOLI23_11160.
Cardiolipin <=> Phosphatidylglycerol. 2 Phosphatidylglycerol <=> Cardiolipin + Glycerol (R07390, EC 2.7.8.-). Catalysed by cardiolipin synthase A/B: SOLI23_08330, SOLI23_16795.
D-Glucose 6-phosphate <=> D-Glucose. ATP + D-Glucose <=> ADP + D-Glucose 6-phosphate (R00299, EC 2.7.1.2). Catalysed by glucokinase: SOLI23_16170.
D-Ornithine <=> 5-Amino-2-oxopentanoic acid. D-Ornithine + 2-Oxo acid <=> 5-Amino-2-oxopentanoic acid + D-Amino acid (R02459, EC 2.6.1.21). Catalysed by D-alanine transaminase: SOLI23_12645.
Glutathione <=> Cys-Gly. Glutathione + H2O <=> Cys-Gly + L-Glutamate (R00494, EC 3.4.19.13). Catalysed by gamma-glutamyltranspeptidase / glutathione hydrolase: SOLI23_19160.
Cys-Gly <=> Glycine + L-Cysteine. Cys-Gly + H2O <=> L-Cysteine + Glycine (R00899, EC 3.4.11.1). Catalysed by leucyl aminopeptidase: SOLI23_13120.
Glutathione <=> (5-L-Glutamyl)-L-amino acid. Glutathione + L-Amino acid <=> Cys-Gly + (5-L-Glutamyl)-L-amino acid (R01262, EC 2.3.2.2). Catalysed by gamma-glutamyltranspeptidase / glutathione hydrolase: SOLI23_19160.
R-S-Glutathione <=> R-S-Cysteinylglycine. R-S-Glutathione + H2O <=> R-S-Cysteinylglycine + L-Glutamate (R03916, EC 2.3.2.2). Catalysed by gamma-glutamyltranspeptidase / glutathione hydrolase: SOLI23_19160.
R-S-Cysteinylglycine <=> S-Substituted L-cysteine. R-S-Cysteinylglycine + H2O <=> S-Substituted L-cysteine + Glycine (R04951, EC 3.4.11.1). Catalysed by leucyl aminopeptidase: SOLI23_13120.
Glutathione disulfide <=> Glutathione. Hydrogen peroxide + 2 Glutathione <=> Glutathione disulfide + 2 H2O (R00274, EC 1.11.1.9). Catalysed by glutathione peroxidase: SOLI23_07710, SOLI23_10685.
Nitroalkane <=> Nitrite. Ethylnitronate + Oxygen + Reduced FMN <=> Acetaldehyde + Nitrite + FMN + H2O (R00025, EC 1.13.12.16). Catalysed by nitronate monooxygenase: SOLI23_10400, SOLI23_11715.
Peptide <=> L-Proline. Peptide + H2O <=> L-Proline + Peptide (R00135, EC 3.4.11.5). Catalysed by proline iminopeptidase: SOLI23_05540, SOLI23_09830.
4-Hydroxy-2-oxoglutarate <=> Glyoxylate. 4-Hydroxy-2-oxoglutarate <=> Pyruvate + Glyoxylate (R00470, EC 4.1.3.42). Catalysed by 2-dehydro-3-deoxyphosphogluconate aldolase / (4S)-4-hydroxy-2-oxoglutarate aldolase: SOLI23_06895, SOLI23_15890.
L-Asparagine <=> L-Aspartate. L-Asparagine + H2O <=> L-Aspartate + Ammonia (R00485, EC 3.5.1.1). Catalysed by L-asparaginase: SOLI23_04910.
L-Asparagine <=> L-Aspartate. ATP + L-Aspartate + L-Glutamine + H2O <=> AMP + Diphosphate + L-Asparagine + L-Glutamate (R00578, EC 6.3.5.4). Catalysed by asparagine synthase (glutamine-hydrolysing): SOLI23_18355.
ITP <=> IDP. ITP + H2O <=> IDP + Orthophosphate (R00719, EC 3.6.1.73). Catalysed by inosine/xanthosine triphosphatase: yjjX (SOLI23_12610).
ITP <=> IMP. ITP + H2O <=> IMP + Diphosphate (R00720, EC 3.6.1.66). Catalysed by XTP/dITP diphosphohydrolase: SOLI23_11965.
ITP <=> IDP. ATP + IDP <=> ADP + ITP (R00722, EC 2.7.4.6). Catalysed by nucleoside-diphosphate kinase: SOLI23_05000.
Ethanol <=> Acetaldehyde. Ethanol + NAD+ <=> Acetaldehyde + NADH + H+ (R00754, EC 1.1.1.1). Catalysed by S-(hydroxymethyl)glutathione dehydrogenase / alcohol dehydrogenase: SOLI23_07300, SOLI23_18015; alcohol dehydrogenase, propanol-preferring: SOLI23_09385, SOLI23_16020.
D-Ribose <=> D-Ribose 5-phosphate. ATP + D-Ribose <=> ADP + D-Ribose 5-phosphate (R01051, EC 2.7.1.15). Catalysed by ribokinase: SOLI23_18180.
ADP-ribose <=> D-Ribose 5-phosphate. ADP-ribose + H2O <=> AMP + D-Ribose 5-phosphate (R01054, EC 3.6.1.13, 3.6.1.-). Catalysed by ADP-ribose diphosphatase: SOLI23_04595, SOLI23_09485.
Butanal <=> Butanoyl-CoA. Butanal + CoA + NAD+ <=> Butanoyl-CoA + NADH + H+ (R01172, EC 1.2.1.10, 1.2.1.87). Catalysed by acetaldehyde/propanal dehydrogenase: SOLI23_18500, SOLI23_19600.
O-Acetyl-L-homoserine <=> L-Homocysteine. O-Acetyl-L-homoserine + Hydrogen sulfide <=> L-Homocysteine + Acetate (R01287, EC 2.5.1.49). Catalysed by O-acetylhomoserine (thiol)-lyase: SOLI23_00430, SOLI23_08590.
2-Oxosuccinamate <=> Oxaloacetate. 2-Oxosuccinamate + H2O <=> Oxaloacetate + Ammonia (R00348, EC 3.5.1.3). Catalysed by omega-amidase: SOLI23_01105.
Acyl-[acyl-carrier protein] <=> trans-2,3-Dehydroacyl-[acyl-carrier protein]. Acyl-[acyl-carrier protein] + NADP+ <=> trans-2,3-Dehydroacyl-[acyl-carrier protein] + NADPH + H+ (R01404, EC 1.3.1.10). Catalysed by enoyl-[acyl-carrier protein] reductase I: SOLI23_04875.
Cob(I)alamin <=> Cobamide coenzyme. ATP + Cob(I)alamin <=> Triphosphate + Cobamide coenzyme (R01492, EC 2.5.1.17). Catalysed by cob(I)alamin adenosyltransferase: SOLI23_01385, SOLI23_04450; cob(I)alamin adenosyltransferase: SOLI23_06280.
Deoxycytidine <=> dCMP. ATP + Deoxycytidine <=> ADP + dCMP (R01666, EC 2.7.1.74). Catalysed by deoxyadenosine/deoxycytidine kinase: SOLI23_18445.
(R)-S-Lactoylglutathione <=> (R)-Lactate. (R)-S-Lactoylglutathione + H2O <=> Glutathione + (R)-Lactate (R01736, EC 3.1.2.6). Catalysed by hydroxyacylglutathione hydrolase: SOLI23_10645.
O-Acetyl-L-homoserine <=> L-Homoserine. Acetyl-CoA + L-Homoserine <=> CoA + O-Acetyl-L-homoserine (R01776, EC 2.3.1.31). Catalysed by homoserine O-succinyltransferase/O-acetyltransferase: SOLI23_07755.
O-Acetyl-L-homoserine <=> L-Homocysteine. O-Acetyl-L-homoserine + Thiosulfate + Thioredoxin + H+ <=> L-Homocysteine + Sulfite + Thioredoxin disulfide + Acetate (R02026). Catalysed by cystathionine gamma-synthase: SOLI23_08535; O-acetylhomoserine (thiol)-lyase: SOLI23_00430, SOLI23_08590.
Imidazole-4-acetaldehyde <=> Imidazole-4-acetate. Imidazole-4-acetaldehyde + NAD+ + H2O <=> Imidazole-4-acetate + NADH + H+ (R04065, EC 1.2.1.3). Catalysed by aldehyde dehydrogenase (NAD+): SOLI23_02560, SOLI23_06025, SOLI23_09390, SOLI23_10005.
(S)-Lactaldehyde <=> Methylglyoxal. (S)-Lactaldehyde + NADP+ <=> Methylglyoxal + NADPH + H+ (R02260, EC 1.1.1.283). Catalysed by methylglyoxal/glyoxal reductase: SOLI23_08785, SOLI23_15320, SOLI23_19260.
Nicotinamide-beta-riboside <=> Nicotinamide. Nicotinamide-beta-riboside + Orthophosphate <=> Nicotinamide + alpha-D-Ribose 1-phosphate (R02294, EC 2.4.2.1). Catalysed by purine-nucleoside phosphorylase: SOLI23_08250.
Nicotinamide D-ribonucleotide <=> NAD+. ATP + Nicotinamide D-ribonucleotide <=> Diphosphate + NAD+ (R00137, EC 2.7.7.18). Catalysed by nicotinate-nucleotide adenylyltransferase: nadD.
Deoxycytidine <=> Deoxyuridine. Deoxycytidine + H2O <=> Deoxyuridine + Ammonia (R02485, EC 3.5.4.5). Catalysed by cytidine deaminase: SOLI23_04265.
Deoxyuridine <=> dUMP. ATP + Deoxyuridine <=> ADP + dUMP (R02099, EC 2.7.1.21). Catalysed by thymidine kinase: SOLI23_01475.
Deoxyuridine <=> Uracil. Deoxyuridine + Orthophosphate <=> Uracil + 2-Deoxy-D-ribose 1-phosphate (R02484, EC 2.4.2.2, 2.4.2.1). Catalysed by pyrimidine-nucleoside phosphorylase: deoA; purine-nucleoside phosphorylase: SOLI23_08250.
(R)-S-Lactoylglutathione <=> Methylglyoxal. (R)-S-Lactoylglutathione <=> Glutathione + Methylglyoxal (R02530, EC 4.4.1.5). Catalysed by lactoylglutathione lyase: SOLI23_12085.
2-Deoxy-D-ribose 1-phosphate <=> 2-Deoxy-D-ribose 5-phosphate (R02749, EC 5.4.2.7). Catalysed by phosphopentomutase: SOLI23_04630.
2-Deoxy-D-ribose 5-phosphate <=> D-Glyceraldehyde 3-phosphate. 2-Deoxy-D-ribose 5-phosphate <=> D-Glyceraldehyde 3-phosphate + Acetaldehyde (R01066, EC 4.1.2.4). Catalysed by deoxyribose-phosphate aldolase: SOLI23_04205, SOLI23_14475.
2-Deoxy-D-ribose 5-phosphate <=> Deoxyribose. 2-Deoxy-D-ribose 5-phosphate + ADP <=> Deoxyribose + ATP (R02750, EC 2.7.1.15). Catalysed by ribokinase: SOLI23_18180.
3-Oxoacyl-[acyl-carrier protein] <=> (3R)-3-Hydroxyacyl-[acyl-carrier protein]. (3R)-3-Hydroxyacyl-[acyl-carrier protein] + NADP+ <=> 3-Oxoacyl-[acyl-carrier protein] + NADPH + H+ (R02767, EC 1.1.1.100). Catalysed by 3-oxoacyl-[acyl-carrier protein] reductase: SOLI23_00255, SOLI23_03395, SOLI23_03940, fabG, SOLI23_09600, SOLI23_13725, SOLI23_15975, SOLI23_19650.
(3R)-3-Hydroxyacyl-[acyl-carrier protein] <=> trans-2,3-Dehydroacyl-[acyl-carrier protein]. (3R)-3-Hydroxyacyl-[acyl-carrier protein] <=> trans-2,3-Dehydroacyl-[acyl-carrier protein] + H2O (R10208, EC 4.2.1.59). Catalysed by 3-hydroxyacyl-[acyl-carrier-protein] dehydratase: SOLI23_01645.
UDP-N-acetylmuramoyl-L-alanine <=> UDP-N-acetylmuramoyl-L-alanyl-D-glutamate. ATP + UDP-N-acetylmuramoyl-L-alanine + D-Glutamate <=> ADP + Orthophosphate + UDP-N-acetylmuramoyl-L-alanyl-D-glutamate (R02783, EC 6.3.2.9). Catalysed by UDP-N-acetylmuramoylalanine--D-glutamate ligase: murD (SOLI23_03080).
UDP-N-acetylmuramoyl-L-alanyl-D-glutamate <=> UDP-N-acetylmuramoyl-L-alanyl-gamma-D-glutamyl-L-lysine. ATP + UDP-N-acetylmuramoyl-L-alanyl-D-glutamate + L-Lysine <=> ADP + Orthophosphate + UDP-N-acetylmuramoyl-L-alanyl-gamma-D-glutamyl-L-lysine (R02786, EC 6.3.2.7). Catalysed by UDP-N-acetylmuramoyl-L-alanyl-D-glutamate-L-lysine ligase: SOLI23_02570.
UDP-N-acetylmuramoyl-L-alanyl-gamma-D-glutamyl-L-lysine <=> UDPMurNAc(oyl-L-Ala-D-gamma-Glu-L-Lys-D-Ala-D-Ala). ATP + UDP-N-acetylmuramoyl-L-alanyl-gamma-D-glutamyl-L-lysine + D-Alanyl-D-alanine <=> ADP + Orthophosphate + UDPMurNAc(oyl-L-Ala-D-gamma-Glu-L-Lys-D-Ala-D-Ala) (R04573, EC 6.3.2.10). Catalysed by UDP-N-acetylmuramoyl-tripeptide--D-alanyl-D-alanine ligase: SOLI23_16770.
UDPMurNAc(oyl-L-Ala-D-gamma-Glu-L-Lys-D-Ala-D-Ala) <=> MurAc(oyl-L-Ala-D-gamma-Glu-L-Lys-D-Ala-D-Ala)-diphospho-undecaprenol. UDPMurNAc(oyl-L-Ala-D-gamma-Glu-L-Lys-D-Ala-D-Ala) + di-trans,poly-cis-Undecaprenyl phosphate <=> UMP + MurAc(oyl-L-Ala-D-gamma-Glu-L-Lys-D-Ala-D-Ala)-diphospho-undecaprenol (R05629, EC 2.7.8.13). Catalysed by phospho-N-acetylmuramoyl-pentapeptide-transferase: SOLI23_03075.
MurAc(oyl-L-Ala-D-gamma-Glu-L-Lys-D-Ala-D-Ala)-diphospho-undecaprenol <=> Undecaprenyl-diphospho-N-acetylmuramoyl-(N-acetylglucosamine)-L-alanyl-gamma-D-glutamyl-L-lysyl-D-alanyl-D-alanine. MurAc(oyl-L-Ala-D-gamma-Glu-L-Lys-D-Ala-D-Ala)-diphospho-undecaprenol + UDP-N-acetyl-alpha-D-glucosamine <=> Undecaprenyl-diphospho-N-acetylmuramoyl-(N-acetylglucosamine)-L-alanyl-gamma-D-glutamyl-L-lysyl-D-alanyl-D-alanine + UDP (R05662, EC 2.4.1.227). Catalysed by UDP-N-acetylglucosamine--N-acetylmuramyl-(pentapeptide) pyrophosphoryl-undecaprenol N-acetylglucosamine transferase: SOLI23_08215.
XTP <=> Xanthosine 5'-phosphate. XTP + H2O <=> Xanthosine 5'-phosphate + Diphosphate (R02720, EC 3.6.1.66). Catalysed by XTP/dITP diphosphohydrolase: SOLI23_11965.
Pantetheine <=> Pantetheine 4'-phosphate. ATP + Pantetheine <=> ADP + Pantetheine 4'-phosphate (R02971, EC 2.7.1.33). Catalysed by type III pantothenate kinase: SOLI23_18825; type II pantothenate kinase: SOLI23_05560.
UDP-N-acetylmuramoyl-L-alanine <=> UDP-N-acetylmuramate. ATP + UDP-N-acetylmuramate + L-Alanine <=> ADP + Orthophosphate + UDP-N-acetylmuramoyl-L-alanine (R03193, EC 6.3.2.8). Catalysed by UDP-N-acetylmuramate--alanine ligase: SOLI23_12585.
O-Acetyl-L-homoserine <=> L-Cystathionine. O-Acetyl-L-homoserine + L-Cysteine <=> L-Cystathionine + Acetate (R03217, EC 2.5.1.48). Catalysed by cystathionine gamma-synthase: SOLI23_08535.
4-Trimethylammoniobutanal <=> 4-Trimethylammoniobutanoate. 4-Trimethylammoniobutanal + NAD+ + H2O <=> 4-Trimethylammoniobutanoate + NADH + H+ (R03283, EC 1.2.1.3). Catalysed by aldehyde dehydrogenase (NAD+): SOLI23_02560, SOLI23_06025, SOLI23_09390, SOLI23_10005.
3-Hydroxyphenylacetate <=> 3,4-Dihydroxyphenylacetate. 3-Hydroxyphenylacetate + Oxygen + NADH + H+ <=> 3,4-Dihydroxyphenylacetate + NAD+ + H2O (R03299, EC 1.14.14.9). Catalysed by 4-hydroxyphenylacetate 3-monooxygenase: SOLI23_15940; FAD reductase [NAD(P)H]: SOLI23_13720.
2',3'-Cyclic AMP <=> 3'-AMP. 2',3'-Cyclic AMP + H2O <=> 3'-AMP (R03537, EC 3.1.4.16). Catalysed by 2',3'-cyclic-nucleotide 2'-phosphodiesterase / 3'-nucleotidase: SOLI23_04505, SOLI23_11690; 2',3'-cyclic-nucleotide 2'-phosphodiesterase: SOLI23_04010.
3'-AMP <=> Adenosine. 3'-AMP + H2O <=> Adenosine + Orthophosphate (R01562, EC 3.1.3.6). Catalysed by 2',3'-cyclic-nucleotide 2'-phosphodiesterase / 3'-nucleotidase: SOLI23_04505, SOLI23_11690.
2',3'-Cyclic UMP <=> 3'-UMP. 2',3'-Cyclic UMP + H2O <=> 3'-UMP (R03538, EC 3.1.4.16). Catalysed by 2',3'-cyclic-nucleotide 2'-phosphodiesterase / 3'-nucleotidase: SOLI23_04505, SOLI23_11690; 2',3'-cyclic-nucleotide 2'-phosphodiesterase: SOLI23_04010.
3'-UMP <=> Uridine. 3'-UMP + H2O <=> Uridine + Orthophosphate (R01877, EC 3.1.3.6). Catalysed by 2',3'-cyclic-nucleotide 2'-phosphodiesterase / 3'-nucleotidase: SOLI23_04505, SOLI23_11690.
Carbamate <=> Carbamoyl phosphate. ATP + Carbamate <=> ADP + Carbamoyl phosphate (R01395, EC 6.3.5.5). Catalysed by carbamoyl-phosphate synthase large subunit: SOLI23_03215, SOLI23_04045; carbamoyl-phosphate synthase small subunit: SOLI23_03210.
D-Allose 6-phosphate <=> D-Allulose 6-phosphate (R09030, EC 5.3.1.6). Catalysed by ribose 5-phosphate isomerase B: SOLI23_01520.
L-Selenocysteine <=> L-Alanine + Hydrogen selenide. L-Selenocysteine + Reduced acceptor <=> Hydrogen selenide + L-Alanine + Acceptor (R03599, EC 4.4.1.16). Catalysed by cysteine desulfurase / selenocysteine lyase: SOLI23_13250.
Phylloquinone <=> Phylloquinol. Phylloquinone + NADH + H+ <=> Phylloquinol + NAD+ (R03816, EC 1.6.5.2). Catalysed by NAD(P)H dehydrogenase (quinone): SOLI23_02505.
Glutaminyl-tRNA <=> L-Glutamyl-tRNA(Gln). Glutaminyl-tRNA + L-Glutamate + Orthophosphate + ADP <=> L-Glutamyl-tRNA(Gln) + L-Glutamine + ATP + H2O (R03905, EC 6.3.5.7). Catalysed by aspartyl-tRNA(Asn)/glutamyl-tRNA(Gln) amidotransferase subunit A: gatA (SOLI23_16270); aspartyl-tRNA(Asn)/glutamyl-tRNA(Gln) amidotransferase subunit B: SOLI23_16265; aspartyl-tRNA(Asn)/glutamyl-tRNA(Gln) amidotransferase subunit C: SOLI23_16275.
L-Glutamyl-tRNA(Gln) <=> L-Glutamate. ATP + L-Glutamate + tRNA(Gln) <=> AMP + Diphosphate + L-Glutamyl-tRNA(Gln) (R03651, EC 6.1.1.24). Catalysed by nondiscriminating glutamyl-tRNA synthetase: SOLI23_17850.
2',3'-Cyclic CMP <=> 3'-CMP. 2',3'-Cyclic CMP + H2O <=> 3'-CMP (R03929, EC 3.1.4.16). Catalysed by 2',3'-cyclic-nucleotide 2'-phosphodiesterase / 3'-nucleotidase: SOLI23_04505, SOLI23_11690; 2',3'-cyclic-nucleotide 2'-phosphodiesterase: SOLI23_04010.
3'-CMP <=> Cytidine. 3'-CMP + H2O <=> Cytidine + Orthophosphate (R02370, EC 3.1.3.6). Catalysed by 2',3'-cyclic-nucleotide 2'-phosphodiesterase / 3'-nucleotidase: SOLI23_04505, SOLI23_11690.
2-Methylbut-2-enoyl-CoA <=> (S)-2-Methylbutanoyl-CoA. (S)-2-Methylbutanoyl-CoA + Acceptor <=> 2-Methylbut-2-enoyl-CoA + Reduced acceptor (R03172, EC 1.3.8.1, 1.3.8.7). Catalysed by butyryl-CoA dehydrogenase: SOLI23_01410; acyl-CoA dehydrogenase: SOLI23_04310, SOLI23_05455, SOLI23_13735, SOLI23_15750, SOLI23_18385.
4-Hydroxyphenylethanol <=> 4-Hydroxyphenylacetaldehyde. 4-Hydroxyphenylethanol + NAD+ <=> 4-Hydroxyphenylacetaldehyde + NADH + H+ (R04304, EC 1.1.1.90). Catalysed by aryl-alcohol dehydrogenase: SOLI23_11665.
5-Hydroxyindoleacetaldehyde <=> 5-Hydroxyindoleacetate. 5-Hydroxyindoleacetaldehyde + NAD+ + H2O <=> 5-Hydroxyindoleacetate + H+ + NADH (R04903, EC 1.2.1.3). Catalysed by aldehyde dehydrogenase (NAD+): SOLI23_02560, SOLI23_06025, SOLI23_09390, SOLI23_10005.
L-Selenocysteine <=> L-Selenocystathionine. O-Phosphorylhomoserine + L-Selenocysteine <=> L-Selenocystathionine + Orthophosphate (R04944, EC 2.5.1.48). Catalysed by cystathionine gamma-synthase: SOLI23_08535.
L-Selenocystathionine <=> Selenohomocysteine. L-Selenocystathionine + H2O <=> Selenohomocysteine + Ammonia + Pyruvate (R04941, EC 4.4.1.13). Catalysed by cysteine-S-conjugate beta-lyase: SOLI23_08540; cysteine-S-conjugate beta-lyase: SOLI23_13085.
Selenohomocysteine <=> L-Selenomethionine. Selenohomocysteine + 5-Methyltetrahydropteroyltri-L-glutamate <=> L-Selenomethionine + Tetrahydropteroyltri-L-glutamate (R09365, EC 2.1.1.13, 2.1.1.14). Catalysed by 5-methyltetrahydrofolate--homocysteine methyltransferase: SOLI23_16525; 5-methyltetrahydropteroyltriglutamate--homocysteine methyltransferase: SOLI23_08715; methionine synthase / methylenetetrahydrofolate reductase (NADH): SOLI23_16530.
L-Selenomethionine <=> Selenomethionyl-tRNA(Met). ATP + L-Selenomethionine + tRNA(Met) <=> AMP + Diphosphate + Selenomethionyl-tRNA(Met) (R04773, EC 6.1.1.10). Catalysed by methionyl-tRNA synthetase: SOLI23_07915, SOLI23_18655.
L-Selenocysteine <=> L-Selenocystathionine. O-Succinyl-L-homoserine + L-Selenocysteine <=> L-Selenocystathionine + Succinate (R04946, EC 2.5.1.48). Catalysed by cystathionine gamma-synthase: SOLI23_08535.
2',3'-Cyclic GMP <=> Guanosine 3'-phosphate. 2',3'-Cyclic GMP + H2O <=> Guanosine 3'-phosphate (R05135, EC 3.1.4.16). Catalysed by 2',3'-cyclic-nucleotide 2'-phosphodiesterase / 3'-nucleotidase: SOLI23_04505, SOLI23_11690; 2',3'-cyclic-nucleotide 2'-phosphodiesterase: SOLI23_04010.
Guanosine 3'-phosphate <=> Guanosine. Guanosine 3'-phosphate + H2O <=> Guanosine + Orthophosphate (R02148, EC 3.1.3.6). Catalysed by 2',3'-cyclic-nucleotide 2'-phosphodiesterase / 3'-nucleotidase: SOLI23_04505, SOLI23_11690.
trans-3-Chloroacrylic acid <=> trans-3-Chloroallyl aldehyde. trans-3-Chloroallyl aldehyde + H2O <=> trans-3-Chloroacrylic acid + 2 H+ (R05237, EC 1.2.1.3). Catalysed by aldehyde dehydrogenase (NAD+): SOLI23_02560, SOLI23_06025, SOLI23_09390, SOLI23_10005.
trans-3-Chloroallyl aldehyde <=> trans-3-Chloro-2-propene-1-ol. trans-3-Chloro-2-propene-1-ol + NAD+ <=> trans-3-Chloroallyl aldehyde + NADH + H+ (R05233, EC 1.1.1.1). Catalysed by S-(hydroxymethyl)glutathione dehydrogenase / alcohol dehydrogenase: SOLI23_07300, SOLI23_18015; alcohol dehydrogenase, propanol-preferring: SOLI23_09385, SOLI23_16020.
cis-3-Chloroacrylic acid <=> cis-3-Chloroallyl aldehyde. cis-3-Chloroallyl aldehyde + H2O <=> cis-3-Chloroacrylic acid + 2 H+ (R05238, EC 1.2.1.3). Catalysed by aldehyde dehydrogenase (NAD+): SOLI23_02560, SOLI23_06025, SOLI23_09390, SOLI23_10005.
cis-3-Chloroallyl aldehyde <=> cis-3-Chloro-2-propene-1-ol. cis-3-Chloro-2-propene-1-ol + NAD+ <=> cis-3-Chloroallyl aldehyde + NADH + H+ (R05234, EC 1.1.1.1). Catalysed by S-(hydroxymethyl)glutathione dehydrogenase / alcohol dehydrogenase: SOLI23_07300, SOLI23_18015; alcohol dehydrogenase, propanol-preferring: SOLI23_09385, SOLI23_16020.
Chloroacetic acid <=> Chloroacetaldehyde. Chloroacetaldehyde + NAD+ + H2O <=> Chloroacetic acid + NADH + H+ (R05286, EC 1.2.1.3). Catalysed by aldehyde dehydrogenase (NAD+): SOLI23_02560, SOLI23_06025, SOLI23_09390, SOLI23_10005.
Chloroacetic acid <=> Glycolate. Chloroacetic acid + H2O <=> Glycolate + Hydrochloric acid (R05287, EC 3.8.1.2). Catalysed by 2-haloacid dehalogenase: SOLI23_17060.
Adipyl-CoA <=> 5-Carboxy-2-pentenoyl-CoA. Adipyl-CoA + FAD <=> 5-Carboxy-2-pentenoyl-CoA + FADH2 (R06943, EC 1.3.99.-). Catalysed by acyl-CoA dehydrogenase: SOLI23_05475, SOLI23_13700.
4-Chlorocatechol <=> 5-Chloro-2-hydroxymuconic semialdehyde. 4-Chlorocatechol + Oxygen <=> 5-Chloro-2-hydroxymuconic semialdehyde (R05406, EC 1.13.11.2). Catalysed by catechol 2,3-dioxygenase: SOLI23_19560; catechol 2,3-dioxygenase: SOLI23_15335.
Cobalt-precorrin 3 <=> Cobalt-precorrin 4. Cobalt-precorrin 3 + S-Adenosyl-L-methionine <=> Cobalt-precorrin 4 + S-Adenosyl-L-homocysteine (R05809, EC 2.1.1.131). Catalysed by precorrin-3B C17-methyltransferase / cobalt-factor III methyltransferase: SOLI23_06310.
(R)-Lipoate <=> Lipoyl-AMP. ATP + (R)-Lipoate <=> Diphosphate + Lipoyl-AMP (R07770, EC 6.3.1.20). Catalysed by lipoate---protein ligase: SOLI23_15110.
FADH2 <=> FAD. FAD + NADPH + H+ <=> FADH2 + NADP+ (R09520, EC 1.5.1.45). Catalysed by FAD reductase [NAD(P)H]: SOLI23_13720.
FADH2 <=> FAD. FADH2 + NAD+ <=> FAD + NADH + H+ (R09748, EC 1.5.1.45). Catalysed by FAD reductase [NAD(P)H]: SOLI23_13720.
(S)-2-Aminobutanoate <=> 2-Oxobutanoate. (S)-2-Aminobutanoate + 2-Oxoglutarate <=> 2-Oxobutanoate + L-Glutamate (R10991, EC 2.6.1.42). Catalysed by branched-chain amino acid aminotransferase: SOLI23_04490.
(R)-Lipoate <=> Enzyme N6-(lipoyl)lysine. ATP + (R)-Lipoate + [Lipoyl-carrier protein]-L-lysine <=> Protein N6-(lipoyl)lysine + AMP + Diphosphate (R11143, EC 6.3.1.20). Catalysed by lipoate---protein ligase: SOLI23_15110.
Acyl-[acyl-carrier protein] <=> Acyl phosphate. Acyl-[acyl-carrier protein] + Orthophosphate <=> Acyl phosphate + Acyl-carrier protein (R12240, EC 2.3.1.274). Catalysed by phosphate acyltransferase: SOLI23_03385.
(R)-Lipoate <=> Lipoylprotein. ATP + (R)-Lipoate + Glycine cleavage system H <=> Lipoylprotein + AMP + Diphosphate (R12433, EC 6.3.1.20). Catalysed by lipoate---protein ligase: SOLI23_15110.
Dihydrolipoate <=> Dihydrolipoyl-AMP. ATP + Dihydrolipoate <=> Dihydrolipoyl-AMP + Diphosphate (R12434). Catalysed by lipoate---protein ligase: SOLI23_15110.
Acyl-[acyl-carrier protein] + Malonyl-[acyl-carrier protein] <=> 3-Oxoacyl-[acyl-carrier protein] + CO2 + Acyl-carrier protein (R02768, EC 2.3.1.179). Catalysed by 3-oxoacyl-[acyl-carrier-protein] synthase II: SOLI23_02350.

Other genes on the map:
SOLI23_01555: F0F1 ATP synthase subunit A [K02108]
SOLI23_01565: ATP F0F1 synthase subunit B [K02109]
SOLI23_01560: ATP synthase F0F1 subunit C [K02110]
SOLI23_01575: ATP synthase subunit alpha [K02111; EC 7.1.2.2, 7.2.2.1]
SOLI23_01585: ATP synthase subunit beta [K02112; EC 7.1.2.2, 7.2.2.1]
SOLI23_01570: ATP synthase F0F1 subunit delta [K02113]
SOLI23_01590: F0F1 ATP synthase subunit epsilon [K02114]
SOLI23_01580: F0F1 ATP synthase subunit gamma [K02115]
SOLI23_02915: cytochrome ubiquinol oxidase subunit I [K02274; EC 7.1.1.9]
SOLI23_02910: cytochrome B [K02275; EC 7.1.1.9]
SOLI23_02920: cytochrome B oxidoreductase [K02276; EC 7.1.1.9]
SOLI23_02925: cytochrome B6 [K02277; EC 7.1.1.9]
SOLI23_15375: glucosamine-6-phosphate deaminase [K02564; EC 3.5.99.6]
SOLI23_12515: peptidoglycan glycosyltransferase [K03693]
SOLI23_08775: pyridine nucleotide-disulfide oxidoreductase [K03885; EC 1.6.5.9]
SOLI23_13140: NADH dehydrogenase [K03885; EC 1.6.5.9]
SOLI23_05070: menaquinol-cytochrome C reductase [K03886; EC 7.1.1.8]
SOLI23_05075: cytochrome b6 [K03887; EC 7.1.1.8]
SOLI23_05080: cytochrome C oxidase Cbb3 [K03888; EC 7.1.1.8]
SOLI23_05200: penicillin-binding protein [K05366; EC 2.4.99.28, 3.4.16.4]
SOLI23_04690: D-alanyl-D-alanine carboxypeptidase [K07258; EC 3.4.16.4]
SOLI23_18350: D-alanyl-D-alanine carboxypeptidase [K07258; EC 3.4.16.4]
SOLI23_04420: D-alanyl-D-alanine carboxypeptidase [K07259; EC 3.4.16.4, 3.4.21.-]
SOLI23_19340: D-alanyl-D-alanine carboxypeptidase [K07259; EC 3.4.16.4, 3.4.21.-]
SOLI23_08800: D-Ala-D-Ala carboxypeptidase VanY [K07260; EC 3.4.17.14]
SOLI23_16800: D-alanyl-D-alanine carboxypeptidase [K07260; EC 3.4.17.14]
SOLI23_03070: stage V sporulation protein D [K08384]
SOLI23_05305: stage V sporulation protein D [K08384]
SOLI23_03065: penicillin-binding protein [K08724]
SOLI23_01100: LL-diaminopimelate aminotransferase [K08969; EC 2.6.1.117]
SOLI23_06750: penicillin-binding protein [K12555; EC 2.4.99.28, 3.4.16.4]
SOLI23_13105: penicillin-binding protein [K18770; EC 2.4.99.28, 3.4.16.4]
SOLI23_01320: penicillin-binding protein [K21464; EC 2.4.99.28, 3.4.16.4]
SOLI23_10840: penicillin-binding protein [K21465]
SOLI23_02305: hypothetical protein [K29029; EC 5.3.2.2]

This pathway is Metabolic pathways - Solibacillus silvestris DSM 12223.
KEGG pathway ssil01100

Modules complete in this genome:
Lysine biosynthesis, DAP dehydrogenase pathway, aspartate => lysine (M00526)
Lysine biosynthesis, DAP aminotransferase pathway, aspartate => lysine (M00527)
Valine/isoleucine biosynthesis, pyruvate => valine / 2-oxobutanoate => isoleucine (M00019)
Serine biosynthesis, glycerate-3P => serine (M00020)
Cysteine biosynthesis, serine => cysteine (M00021)
Shikimate pathway, phosphoenolpyruvate + erythrose-4P => chorismate (M00022)
Tryptophan biosynthesis, chorismate => tryptophan (M00023)
Riboflavin biosynthesis, plants and bacteria, GTP => riboflavin/FMN/FAD (M00125)
Tetrahydrofolate biosynthesis, GTP => THF (M00126)
Histidine biosynthesis, PRPP => histidine (M00026)
Ornithine biosynthesis, glutamate => ornithine (M00028)
Pyrimidine degradation, uracil => beta-alanine, thymine => 3-aminoisobutanoate (M00046)
De novo purine biosynthesis, PRPP + glutamine => IMP (M00048)
Adenine ribonucleotide biosynthesis, IMP => ADP,ATP (M00049)
Guanine ribonucleotide biosynthesis, IMP => GDP,GTP (M00050)
Pyrimidine ribonucleotide biosynthesis, UMP => UDP/UTP,CDP/CTP (M00052)
beta-Oxidation, acyl-CoA synthesis (M00086)
C1-unit interconversion, prokaryotes (M00140)
Citrate cycle, first carbon oxidation, oxaloacetate => 2-oxoglutarate (M00010)
Citrate cycle, second carbon oxidation, 2-oxoglutarate => oxaloacetate (M00011)
Glyoxylate cycle (M00012)
Glycolysis, core module involving three-carbon compounds (M00002)
Gluconeogenesis, oxaloacetate => fructose-6P (M00003)
PRPP biosynthesis, ribose-5P => PRPP (M00005)
Pantothenate biosynthesis, valine/L-aspartate => pantothenate (M00119)
Pentose phosphate pathway, non-oxidative phase, fructose-6P => ribose-5P (M00007)
Citrate cycle (TCA cycle, Krebs cycle) (M00009)
Proline biosynthesis, glutamate => proline (M00015)
Methionine biosynthesis, aspartate => homoserine => methionine (M00017)
Threonine biosynthesis, aspartate => homoserine => threonine (M00018)
Cobalamin biosynthesis, cobyrinate a,c-diamide => cobalamin (M00122)
Cytochrome bc1 complex respiratory unit (M00151)
Cytochrome c oxidase, prokaryotes (M00155)
Glycine cleavage system (M00621)
Cytochrome aa3-600 menaquinol oxidase (M00416)
Isoleucine biosynthesis, threonine => 2-oxobutanoate => isoleucine (M00570)
Galacturonate degradation, bacteria, galacturonate => pyruvate + glyceraldehyde-3P (M00631)
Catechol meta-cleavage, catechol => acetyl-CoA / 4-methylcatechol => propanoyl-CoA (M00569)
F-type ATPase, prokaryotes and chloroplasts (M00157)
Leucine biosynthesis, 2-oxoisovalerate => 2-oxoisocaproate (M00432)
Fatty acid biosynthesis, initiation (M00082)
Fatty acid biosynthesis, elongation (M00083)
Pyruvate oxidation, pyruvate => acetyl-CoA (M00307)
beta-Oxidation (M00087)
Phosphatidylethanolamine (PE) biosynthesis, PA => PS => PE (M00093)
Arginine biosynthesis, ornithine => arginine (M00844)
Siroheme biosynthesis, glutamyl-tRNA => siroheme (M00846)
Lipoic acid biosynthesis, animals and bacteria, octanoyl-ACP => dihydrolipoyl-H => dihydrolipoyl-E2 (M00883)
Proline degradation, proline => glutamate (M00970)
Proline metabolism (M00972)
Heme biosynthesis, bacteria, glutamyl-tRNA => coproporphyrin III => heme (M00926)
UDP-GlcNAc biosynthesis, prokaryotes, Fru-6P => UDP-GlcNAc (M00909)
Pyridoxal phosphate biosynthesis, R5P + glyceraldehyde-3P + glutamine => pyridoxal-P (M00916)
Thiamine salvage pathway, HMP/HET => TMP (M00899)
UDP-MurNAc biosynthesis, Fru-6P => UDP-MurNAc (M00995)
UDP-ManNAcA biosynthesis, UDP-GlcNAc => UDP-ManNAcA (M01014)
